A KEGG organism pathway
Organism: Virgibacillus pantothenticus (Prokaryotes > Bacteria > Bacilli > Virgibacillus) (part 3 of 7)
Derived from the reference map by orthology, which does not show that the pathway is active here.

[Reaction sequence 30]
2. 5,10-Methylenetetrahydrofolate <=> 5,10-Methenyltetrahydrofolate. 5,10-Methylenetetrahydrofolate + NADP+ <=> 5,10-Methenyltetrahydrofolate + NADPH (R01220, EC 1.5.1.5). Catalysed by methylenetetrahydrofolate dehydrogenase (NADP+) / methenyltetrahydrofolate cyclohydrolase: folD (KBP50_08145).
3. 5,10-Methenyltetrahydrofolate <=> 10-Formyltetrahydrofolate. 5,10-Methenyltetrahydrofolate + H2O <=> 10-Formyltetrahydrofolate + H+ (R01655, EC 3.5.4.9). Catalysed by methylenetetrahydrofolate dehydrogenase (NADP+) / methenyltetrahydrofolate cyclohydrolase: folD.
4. 10-Formyltetrahydrofolate <=> Tetrahydrofolate. Tetrahydrofolate + Formate + ATP <=> ADP + Orthophosphate + 10-Formyltetrahydrofolate (R00943, EC 6.3.4.3). Catalysed by formate--tetrahydrofolate ligase: KBP50_08885.

[Reaction sequence 31]
1. D-Ribulose 5-phosphate + Formaldehyde <=> D-arabino-Hex-3-ulose 6-phosphate (R05338, EC 4.1.2.43). Catalysed by 3-hexulose-6-phosphate synthase: KBP50_20725.
2. D-arabino-Hex-3-ulose 6-phosphate <=> D-Fructose 6-phosphate (R05339, EC 5.3.1.27). Catalysed by 6-phospho-3-hexuloisomerase: hxlB (KBP50_20760).
3. D-Fructose 6-phosphate <=> D-Fructose 1,6-bisphosphate. Reaction R00756 (pfkA), as in step 3 of reaction sequence 7.
4. D-Fructose 1,6-bisphosphate <=> D-Glyceraldehyde 3-phosphate. Reaction R01068 (KBP50_21305, KBP50_19910, KBP50_21320), as in step 4 of reaction sequence 7.

[Reaction sequence 32 (genes listed for only part of it)]
1. L-Histidine <=> Urocanate. L-Histidine <=> Urocanate + Ammonia (R01168, EC 4.3.1.3). Catalysed by histidine ammonia-lyase: hutH (KBP50_04220).
2. Urocanate <=> 4-Imidazolone-5-propanoate. 4-Imidazolone-5-propanoate <=> Urocanate + H2O (R02914, EC 4.2.1.49). Catalysed by urocanate hydratase: hutU (KBP50_04205).
3. 4-Imidazolone-5-propanoate <=> N-Formimino-L-glutamate. 4-Imidazolone-5-propanoate + H2O <=> N-Formimino-L-glutamate (R02288, EC 3.5.2.7). Catalysed by imidazolonepropionase: KBP50_04210.
4. N-Formimino-L-glutamate <=> N-Formyl-L-glutamate. Reaction R02286. No gene is listed for this step.
5. N-Formyl-L-glutamate <=> L-Glutamate. Reaction R00525. No gene is listed for this step.
  Alternative to steps 4-5: N-Formimino-L-glutamate <=> L-Glutamate. N-Formimino-L-glutamate + H2O <=> L-Glutamate + Formamide (R02285, EC 3.5.3.8). Catalysed by formiminoglutamase: hutG (KBP50_04200).

[Reaction sequence 33]
1. Sulfate <=> Adenylyl sulfate. ATP + Sulfate <=> Diphosphate + Adenylyl sulfate (R00529, EC 2.7.7.4). Catalysed by sulfate adenylyltransferase: sat (KBP50_21690).
2. Adenylyl sulfate <=> 3'-Phosphoadenylyl sulfate. ATP + Adenylyl sulfate <=> ADP + 3'-Phosphoadenylyl sulfate (R00509, EC 2.7.1.25). Catalysed by adenylylsulfate kinase: cysC (KBP50_21680).
3. 3'-Phosphoadenylyl sulfate <=> Sulfite. Thioredoxin + 3'-Phosphoadenylyl sulfate <=> Thioredoxin disulfide + Sulfite + Adenosine 3',5'-bisphosphate (R02021, EC 1.8.4.8). Catalysed by phosphoadenosine phosphosulfate reductase: KBP50_21725.
4. Sulfite <=> Hydrogen sulfide. Hydrogen sulfide + 3 NADP+ + 3 H2O <=> Sulfite + 3 NADPH + 3 H+ (R00858, EC 1.8.1.2). Catalysed by sulfite reductase (NADPH) flavoprotein alpha-component: KBP50_21720; sulfite reductase (NADPH) hemoprotein beta-component: cysI (KBP50_21715).

[Reaction sequence 34]
1. Choline <=> Betaine aldehyde. Choline + NAD+ <=> Betaine aldehyde + NADH + H+ (R08557, EC 1.1.1.1). Catalysed by choline dehydrogenase: KBP50_18425. Alternatively: Choline + NADP+ <=> Betaine aldehyde + NADPH + H+ (R08558, EC 1.1.1.1). Catalysed by choline dehydrogenase: KBP50_18425.
2. Betaine aldehyde <=> Betaine. Betaine aldehyde + NAD+ + H2O <=> Betaine + NADH + 2 H+ (R02565, EC 1.2.1.8). Catalysed by betaine-aldehyde dehydrogenase: betB (KBP50_18420). Alternatively: Betaine aldehyde + NADP+ + H2O <=> Betaine + NADPH + 2 H+ (R02566, EC 1.2.1.8). Catalysed by betaine-aldehyde dehydrogenase: betB.

[Reaction sequence 35]
1. Glycine + Lipoylprotein <=> [Protein]-S8-aminomethyldihydrolipoyllysine + CO2 (R03425, EC 1.4.4.2). Catalysed by glycine cleavage system P protein (glycine dehydrogenase) subunit 1: gcvPA (KBP50_08040); glycine cleavage system P protein (glycine dehydrogenase) subunit 2: gcvPB (KBP50_08045).
2. [Protein]-S8-aminomethyldihydrolipoyllysine + Tetrahydrofolate <=> Dihydrolipoylprotein + 5,10-Methylenetetrahydrofolate + Ammonia (R04125, EC 2.1.2.10). Catalysed by glycine cleavage system T protein (aminomethyltransferase): gcvT (KBP50_08035).
3. Dihydrolipoylprotein <=> Lipoylprotein. Dihydrolipoylprotein + NAD+ <=> Lipoylprotein + NADH + H+ (R03815, EC 1.8.1.4). Catalysed by dihydrolipoyl dehydrogenase: KBP50_02910, lpdA.
4. From the substrate of step 2: Glycine + Tetrahydrofolate <=> Ammonia + 5,10-Methylenetetrahydrofolate. Glycine + Tetrahydrofolate + NAD+ <=> 5,10-Methylenetetrahydrofolate + Ammonia + CO2 + NADH + H+ (R01221, EC 1.4.1.27). Catalysed by glycine cleavage system P protein (glycine dehydrogenase) subunit 1: gcvPA; glycine cleavage system P protein (glycine dehydrogenase) subunit 2: gcvPB; dihydrolipoyl dehydrogenase: KBP50_02910, lpdA; glycine cleavage system T protein (aminomethyltransferase): gcvT; glycine cleavage system H protein: gcvH (KBP50_11560).

[Reaction sequence 36]
1. D-Galactose <=> alpha-D-Galactose (R10619, EC 5.1.3.3). Catalysed by aldose 1-epimerase: KBP50_19345.
2. alpha-D-Galactose <=> alpha-D-Galactose 1-phosphate. ATP + alpha-D-Galactose <=> ADP + alpha-D-Galactose 1-phosphate (R01092, EC 2.7.1.6). Catalysed by galactokinase: KBP50_19335.
3. alpha-D-Galactose 1-phosphate + UDP-glucose <=> UDP-alpha-D-galactose + D-Glucose 1-phosphate. UDP-glucose + alpha-D-Galactose 1-phosphate <=> D-Glucose 1-phosphate + UDP-alpha-D-galactose (R00955, EC 2.7.7.12). Catalysed by UDPglucose--hexose-1-phosphate uridylyltransferase: galT (KBP50_13170), galT (KBP50_19340).
4. UDP-alpha-D-galactose <=> UDP-glucose. UDP-glucose <=> UDP-alpha-D-galactose (R00291, EC 5.1.3.2). Catalysed by UDP-glucose 4-epimerase: galE (KBP50_13215).

[Reaction sequence 37]
1. 3-Methyl-2-oxobutanoic acid + Acetyl-CoA <=> alpha-Isopropylmalate. alpha-Isopropylmalate + CoA <=> Acetyl-CoA + 3-Methyl-2-oxobutanoic acid + H2O (R01213, EC 2.3.3.13). Catalysed by 2-isopropylmalate synthase: KBP50_13250.
2. alpha-Isopropylmalate => (2R,3S)-3-Isopropylmalate. alpha-Isopropylmalate <=> 2-Isopropylmaleate + H2O (R03968, EC 4.2.1.33). Catalysed by 3-isopropylmalate/(R)-2-methylmalate dehydratase large subunit: leuC (KBP50_13240); 3-isopropylmalate/(R)-2-methylmalate dehydratase small subunit: leuD (KBP50_13235). Then: (2R,3S)-3-Isopropylmalate <=> 2-Isopropylmaleate + H2O (R04001, EC 4.2.1.33). Catalysed by 3-isopropylmalate/(R)-2-methylmalate dehydratase large subunit: leuC; 3-isopropylmalate/(R)-2-methylmalate dehydratase small subunit: leuD.
3. (2R,3S)-3-Isopropylmalate <=> 4-Methyl-2-oxopentanoate. (2R,3S)-3-Isopropylmalate + NAD+ <=> (2S)-2-Isopropyl-3-oxosuccinate + NADH + H+ (R04426, EC 1.1.1.85). Catalysed by 3-isopropylmalate dehydrogenase: leuB (KBP50_13245). Then: 4-Methyl-2-oxopentanoate + CO2 <=> (2S)-2-Isopropyl-3-oxosuccinate (R01652). Non-enzymatic.

[Reaction sequence 38 (genes listed for only part of it)]
1. Acetyl-CoA <=> Malonyl-CoA. ATP + Acetyl-CoA + HCO3- <=> ADP + Orthophosphate + Malonyl-CoA (R00742, EC 6.4.1.2). Catalysed by acetyl-CoA carboxylase, biotin carboxylase subunit: accC (KBP50_08130), KBP50_09115; acetyl-CoA carboxylase carboxyl transferase subunit alpha: accA (KBP50_06235); acetyl-CoA carboxylase carboxyl transferase subunit beta: KBP50_06230; acetyl-CoA carboxylase biotin carboxyl carrier protein: accB (KBP50_08125), KBP50_09110.
2. Malonyl-CoA <=> Malonyl-[acyl-carrier protein]. Malonyl-CoA + Acyl-carrier protein <=> CoA + Malonyl-[acyl-carrier protein] (R01626, EC 2.3.1.39). Catalysed by [acyl-carrier-protein] S-malonyltransferase: fabD (KBP50_09950).
3. From the substrate of step 1: Acetyl-CoA <=> Acetyl-[acyl-carrier protein]. Reaction R01624. No gene is listed for this step.
4. Acetyl-[acyl-carrier protein] + Malonyl-[acyl-carrier protein] <=> Acetoacetyl-[acp]. Reaction R04355 (fabF), as in step 1 of reaction sequence 1.
  Alternative to steps 3-4: Acetyl-CoA + Malonyl-[acyl-carrier protein] <=> Acetoacetyl-[acp]. Acetyl-CoA + Malonyl-[acyl-carrier protein] <=> Acetoacetyl-[acp] + CoA + CO2 (R10707, EC 2.3.1.180). Catalysed by 3-oxoacyl-[acyl-carrier-protein] synthase III: KBP50_05110, KBP50_21190.

[Reaction sequence 39]
1. Pyruvate + Thiamin diphosphate => 2-(alpha-Hydroxyethyl)thiamine diphosphate. Pyruvate + Thiamin diphosphate <=> 2-(alpha-Hydroxyethyl)thiamine diphosphate + CO2 (R00014, EC 1.2.4.1, 2.2.1.6). Catalysed by pyruvate dehydrogenase E1 component subunit alpha: pdhA (KBP50_10500); pyruvate dehydrogenase E1 component subunit beta: KBP50_10495; acetolactate synthase I/II/III large subunit: ilvB, KBP50_16895; acetolactate synthase I/III small subunit: ilvN.
2. 2-(alpha-Hydroxyethyl)thiamine diphosphate + Enzyme N6-(lipoyl)lysine <=> [Dihydrolipoyllysine-residue acetyltransferase] S-acetyldihydrolipoyllysine + Thiamin diphosphate (R03270, EC 1.2.4.1). Catalysed by pyruvate dehydrogenase E1 component subunit alpha: pdhA; pyruvate dehydrogenase E1 component subunit beta: KBP50_10495.
3. [Dihydrolipoyllysine-residue acetyltransferase] S-acetyldihydrolipoyllysine => Acetyl-CoA + Enzyme N6-(dihydrolipoyl)lysine. Acetyl-CoA + Enzyme N6-(dihydrolipoyl)lysine <=> CoA + [Dihydrolipoyllysine-residue acetyltransferase] S-acetyldihydrolipoyllysine (R02569, EC 2.3.1.12). Catalysed by pyruvate dehydrogenase E2 component (dihydrolipoyllysine-residue acetyltransferase): KBP50_10490, KBP50_11450.
  Alternative to steps 1-3: Pyruvate <=> Acetyl-CoA. Pyruvate + CoA + NAD+ <=> Acetyl-CoA + CO2 + NADH + H+ (R00209, EC 1.2.1.104). Catalysed by pyruvate dehydrogenase E1 component subunit alpha: pdhA; pyruvate dehydrogenase E1 component subunit beta: KBP50_10495; dihydrolipoyl dehydrogenase: KBP50_02910, lpdA; pyruvate dehydrogenase E2 component (dihydrolipoyllysine-residue acetyltransferase): KBP50_10490, KBP50_11450. Alternatively: 2 Reduced ferredoxin + Acetyl-CoA + CO2 + 2 H+ <=> 2 Oxidized ferredoxin + Pyruvate + CoA (R01196, EC 1.2.7.1). Catalysed by pyruvate-ferredoxin/flavodoxin oxidoreductase: nifJ (KBP50_15750). Alternatively: Pyruvate + CoA + Oxidized flavodoxin <=> Acetyl-CoA + CO2 + Reduced flavodoxin (R10866, EC 1.2.8.1). Catalysed by pyruvate-ferredoxin/flavodoxin oxidoreductase: nifJ.
4. Enzyme N6-(dihydrolipoyl)lysine <=> Enzyme N6-(lipoyl)lysine. Reaction R07618 (KBP50_02910, lpdA), as in step 6 of reaction sequence 3.

[Reaction sequence 40]
1. L-Ornithine <=> L-Glutamate 5-semialdehyde. L-Ornithine + 2-Oxoglutarate <=> L-Glutamate 5-semialdehyde + L-Glutamate (R00667, EC 2.6.1.13). Catalysed by ornithine--oxo-acid transaminase: KBP50_05020.
2. L-Glutamate 5-semialdehyde <=> (S)-1-Pyrroline-5-carboxylate. L-Glutamate 5-semialdehyde <=> (S)-1-Pyrroline-5-carboxylate + H2O (R03314). Non-enzymatic.
3. (S)-1-Pyrroline-5-carboxylate <=> L-Proline. L-Proline + NAD+ <=> (S)-1-Pyrroline-5-carboxylate + NADH + H+ (R01248, EC 1.5.1.2). Catalysed by pyrroline-5-carboxylate reductase: proC (KBP50_00120). Alternatively: L-Proline + NADP+ <=> (S)-1-Pyrroline-5-carboxylate + NADPH + H+ (R01251, EC 1.5.1.2). Catalysed by pyrroline-5-carboxylate reductase: proC.
4. L-Proline <=> (S)-1-Pyrroline-5-carboxylate. L-Proline + Quinone <=> (S)-1-Pyrroline-5-carboxylate + Hydroquinone (R01253, EC 1.5.5.2). Catalysed by proline dehydrogenase: KBP50_04340.

[Reaction sequence 41]
1. 5-(2-Hydroxyethyl)-4-methylthiazole <=> 4-Methyl-5-(2-phosphooxyethyl)thiazole. ATP + 5-(2-Hydroxyethyl)-4-methylthiazole <=> ADP + 4-Methyl-5-(2-phosphooxyethyl)thiazole (R04448, EC 2.7.1.50). Catalysed by hydroxyethylthiazole kinase: thiM (KBP50_16030).
2. New starting compound: 4-Amino-5-hydroxymethyl-2-methylpyrimidine <=> 4-Amino-2-methyl-5-(phosphooxymethyl)pyrimidine. ATP + 4-Amino-5-hydroxymethyl-2-methylpyrimidine <=> ADP + 4-Amino-2-methyl-5-(phosphooxymethyl)pyrimidine (R03471, EC 2.7.1.49). Catalysed by hydroxymethylpyrimidine/phosphomethylpyrimidine kinase: thiD (KBP50_16025).
3. 4-Amino-2-methyl-5-(phosphooxymethyl)pyrimidine <=> 4-Amino-5-hydroxymethyl-2-methylpyrimidine diphosphate. ATP + 4-Amino-2-methyl-5-(phosphooxymethyl)pyrimidine <=> ADP + 4-Amino-5-hydroxymethyl-2-methylpyrimidine diphosphate (R04509, EC 2.7.4.7). Catalysed by hydroxymethylpyrimidine/phosphomethylpyrimidine kinase: thiD.
4. 4-Amino-5-hydroxymethyl-2-methylpyrimidine diphosphate + 4-Methyl-5-(2-phosphooxyethyl)thiazole <=> Thiamin monophosphate. 4-Amino-5-hydroxymethyl-2-methylpyrimidine diphosphate + 4-Methyl-5-(2-phosphooxyethyl)thiazole <=> Diphosphate + Thiamin monophosphate (R03223, EC 2.5.1.3). Catalysed by thiamine-phosphate pyrophosphorylase: KBP50_16035.

[Reaction sequence 42]
1. Dimethylallyl diphosphate + Isopentenyl diphosphate <=> Geranyl diphosphate. Dimethylallyl diphosphate + Isopentenyl diphosphate <=> Diphosphate + Geranyl diphosphate (R01658, EC 2.5.1.1). Catalysed by geranylgeranyl diphosphate synthase, type II: KBP50_08160.
2. Geranyl diphosphate + Isopentenyl diphosphate <=> trans,trans-Farnesyl diphosphate. Geranyl diphosphate + Isopentenyl diphosphate <=> Diphosphate + trans,trans-Farnesyl diphosphate (R02003, EC 2.5.1.10). Catalysed by geranylgeranyl diphosphate synthase, type II: KBP50_08160.
3. trans,trans-Farnesyl diphosphate + Isopentenyl diphosphate <=> Geranylgeranyl diphosphate. trans,trans-Farnesyl diphosphate + Isopentenyl diphosphate <=> Diphosphate + Geranylgeranyl diphosphate (R02061, EC 2.5.1.29). Catalysed by geranylgeranyl diphosphate synthase, type II: KBP50_08160.

[Reaction sequence 43]
1. L-Glutamate <=> L-Glutamyl 5-phosphate. ATP + L-Glutamate <=> ADP + L-Glutamyl 5-phosphate (R00239, EC 2.7.2.11). Catalysed by glutamate 5-kinase: KBP50_04105.
2. L-Glutamyl 5-phosphate <=> L-Glutamate 5-semialdehyde. L-Glutamate 5-semialdehyde + Orthophosphate + NADP+ <=> L-Glutamyl 5-phosphate + NADPH + H+ (R03313, EC 1.2.1.41). Catalysed by glutamate-5-semialdehyde dehydrogenase: KBP50_04110.
3. L-Glutamate 5-semialdehyde <=> (S)-1-Pyrroline-5-carboxylate. L-Glutamate 5-semialdehyde <=> (S)-1-Pyrroline-5-carboxylate + H2O (R03314). Non-enzymatic.
4. (S)-1-Pyrroline-5-carboxylate <=> L-Proline. Reaction R01251 (proC), as in step 3 of reaction sequence 40.

[Reaction sequence 44]
1. alpha-D-Glucose <=> alpha-D-Glucose 6-phosphate. Reaction R01786 (KBP50_07960, KBP50_13175), as in step 1 of reaction sequence 7.
2. alpha-D-Glucose 6-phosphate <=> D-Glucose 1-phosphate. D-Glucose 1-phosphate <=> alpha-D-Glucose 6-phosphate (R00959, EC 5.4.2.2). Catalysed by phosphoglucomutase: KBP50_20135.
3. D-Glucose 1-phosphate <=> UDP-glucose. UTP + D-Glucose 1-phosphate <=> Diphosphate + UDP-glucose (R00289, EC 2.7.7.9). Catalysed by UTP--glucose-1-phosphate uridylyltransferase: galU (KBP50_15100), galU (KBP50_19465).

[Reaction sequence 45]
1. Phosphatidylethanolamine <=> Phosphatidyl-N-methylethanolamine. S-Adenosyl-L-methionine + Phosphatidylethanolamine <=> S-Adenosyl-L-homocysteine + Phosphatidyl-N-methylethanolamine (R02056, EC 2.1.1.17). Catalysed by phosphatidylethanolamine/phosphatidyl-N-methylethanolamine N-methyltransferase: KBP50_18275.
2. Phosphatidyl-N-methylethanolamine <=> Phosphatidyl-N-dimethylethanolamine. S-Adenosyl-L-methionine + Phosphatidyl-N-methylethanolamine <=> S-Adenosyl-L-homocysteine + Phosphatidyl-N-dimethylethanolamine (R03424, EC 2.1.1.71). Catalysed by phosphatidylethanolamine/phosphatidyl-N-methylethanolamine N-methyltransferase: KBP50_18275.
3. Phosphatidyl-N-dimethylethanolamine <=> Phosphatidylcholine. S-Adenosyl-L-methionine + Phosphatidyl-N-dimethylethanolamine <=> S-Adenosyl-L-homocysteine + Phosphatidylcholine (R01320, EC 2.1.1.71). Catalysed by phosphatidylethanolamine/phosphatidyl-N-methylethanolamine N-methyltransferase: KBP50_18275.

[Reaction sequence 46]
1. Phosphatidate <=> CDP-diacylglycerol. CTP + Phosphatidate <=> Diphosphate + CDP-diacylglycerol (R01799, EC 2.7.7.41). Catalysed by phosphatidate cytidylyltransferase: KBP50_09610.
2. CDP-diacylglycerol <=> Phosphatidylserine. CDP-diacylglycerol + L-Serine <=> CMP + Phosphatidylserine (R01800, EC 2.7.8.8). Catalysed by CDP-diacylglycerol---serine O-phosphatidyltransferase: pssA (KBP50_21630).
3. Phosphatidylserine <=> Phosphatidylethanolamine. Phosphatidylserine <=> Phosphatidylethanolamine + CO2 (R02055, EC 4.1.1.65). Catalysed by phosphatidylserine decarboxylase: KBP50_21625.

[Reaction sequence 47]
1. Carbamoyl phosphate + L-Ornithine <=> L-Citrulline. Carbamoyl phosphate + L-Ornithine <=> Orthophosphate + L-Citrulline (R01398, EC 2.1.3.3). Catalysed by ornithine carbamoyltransferase: argF (KBP50_14205), argF (KBP50_16120).
2. L-Citrulline + L-Aspartate <=> N-(L-Arginino)succinate. ATP + L-Citrulline + L-Aspartate <=> AMP + Diphosphate + N-(L-Arginino)succinate (R01954, EC 6.3.4.5). Catalysed by argininosuccinate synthase: KBP50_20590.
3. N-(L-Arginino)succinate <=> L-Arginine + Fumarate. N-(L-Arginino)succinate <=> Fumarate + L-Arginine (R01086, EC 4.3.2.1). Catalysed by argininosuccinate lyase: argH (KBP50_18465).

[Reaction sequence 48]
1. Octanoyl-[acp] <=> [Glycine cleavage system H]-N6-octanoyl-L-lysine. Octanoyl-[acp] + Glycine cleavage system H <=> [Glycine cleavage system H]-N6-octanoyl-L-lysine + Acyl-carrier protein (R12428, EC 2.3.1.181). Catalysed by lipoyl(octanoyl) transferase: KBP50_19585.
2. [Glycine cleavage system H]-N6-octanoyl-L-lysine <=> Dihydrolipoylprotein. [Glycine cleavage system H]-N6-octanoyl-L-lysine + [Fe-S] cluster scaffold protein carrying a [4Fe-4S]2+ cluster + 2 S-Adenosyl-L-methionine + 2 Reduced [2Fe-2S] ferredoxin + 8 H+ <=> Dihydrolipoylprotein + [Fe-S] cluster scaffold protein + 2 Hydrogen sulfide + 4 Fe2+ + 2 L-Methionine + 2 5'-Deoxyadenosine + 2 Oxidized [2Fe-2S] ferredoxin (R12424, EC 2.8.1.8). Catalysed by lipoyl synthase: lipA (KBP50_19580).
3. Dihydrolipoylprotein <=> Enzyme N6-(dihydrolipoyl)lysine. Dihydrolipoylprotein + Lipoyl-carrier protein E2 <=> Glycine cleavage system H + Enzyme N6-(dihydrolipoyl)lysine (R12432, EC 2.3.1.204). Catalysed by lipoyl-[GcvH]:protein N-lipoyltransferase: KBP50_20005.

[Reaction sequence 49]
1. L-Serine <=> O-Acetyl-L-serine. L-Serine + Acetyl-CoA <=> O-Acetyl-L-serine + CoA (R00586, EC 2.3.1.30). Catalysed by serine O-acetyltransferase: cysE (KBP50_00780).
2. O-Acetyl-L-serine + Hydrogen sulfide <=> L-Cysteine. O-Acetyl-L-serine + Hydrogen sulfide <=> L-Cysteine + Acetate (R00897, EC 2.5.1.47). Catalysed by cysteine synthase: cysK (KBP50_00635), cysK (KBP50_09070).

[Reaction sequence 50]
1. Acetyl-CoA <=> Acetyl phosphate. Acetyl-CoA + Orthophosphate <=> CoA + Acetyl phosphate (R00230, EC 2.3.1.8). Catalysed by phosphate acetyltransferase: pta (KBP50_20010); putative phosphotransacetylase: KBP50_15785.
2. Acetyl phosphate <=> Acetate. ATP + Acetate <=> ADP + Acetyl phosphate (R00315, EC 2.7.2.1). Catalysed by acetate kinase: KBP50_06140.

[Reaction sequence 51 (genes listed for only part of it)]
1. GTP <=> Formamidopyrimidine nucleoside triphosphate. GTP + H2O <=> Formamidopyrimidine nucleoside triphosphate (R00428, EC 3.5.4.16). Catalysed by GTP cyclohydrolase IB: KBP50_09165.
2. Formamidopyrimidine nucleoside triphosphate <=> 2,5-Diaminopyrimidine nucleoside triphosphate. Formamidopyrimidine nucleoside triphosphate + H2O <=> 2,5-Diaminopyrimidine nucleoside triphosphate + Formate (R05046, EC 3.5.4.16). Catalysed by GTP cyclohydrolase IB: KBP50_09165.
3. 2,5-Diaminopyrimidine nucleoside triphosphate <=> 2,5-Diamino-6-(5'-triphosphoryl-3',4'-trihydroxy-2'-oxopentyl)-amino-4-oxopyrimidine (R05048, EC 3.5.4.16). Catalysed by GTP cyclohydrolase IB: KBP50_09165.
4. 2,5-Diamino-6-(5'-triphosphoryl-3',4'-trihydroxy-2'-oxopentyl)-amino-4-oxopyrimidine <=> 7,8-Dihydroneopterin 3'-triphosphate. 7,8-Dihydroneopterin 3'-triphosphate + H2O <=> 2,5-Diamino-6-(5'-triphosphoryl-3',4'-trihydroxy-2'-oxopentyl)-amino-4-oxopyrimidine (R04639, EC 3.5.4.16). Catalysed by GTP cyclohydrolase IB: KBP50_09165.
5. 7,8-Dihydroneopterin 3'-triphosphate <=> Dihydroneopterin phosphate. Reaction R04638. No gene is listed for this step.
6. Dihydroneopterin phosphate <=> 7,8-Dihydroneopterin. Reaction R04621. No gene is listed for this step.
7. 7,8-Dihydroneopterin <=> 6-(Hydroxymethyl)-7,8-dihydropterin. 7,8-Dihydroneopterin <=> Glycolaldehyde + 6-(Hydroxymethyl)-7,8-dihydropterin (R03504, EC 4.1.2.25). Catalysed by 7,8-dihydroneopterin aldolase/epimerase/oxygenase: folB (KBP50_00645).
8. 6-(Hydroxymethyl)-7,8-dihydropterin <=> 6-Hydroxymethyl-7,8-dihydropterin diphosphate. ATP + 6-(Hydroxymethyl)-7,8-dihydropterin <=> AMP + 6-Hydroxymethyl-7,8-dihydropterin diphosphate (R03503, EC 2.7.6.3). Catalysed by 2-amino-4-hydroxy-6-hydroxymethyldihydropteridine diphosphokinase: folK (KBP50_00650).
9. From the product of step 7: 6-(Hydroxymethyl)-7,8-dihydropterin <=> Dihydropteroate. 6-(Hydroxymethyl)-7,8-dihydropterin + 4-Aminobenzoate <=> Dihydropteroate + H2O (R03066, EC 2.5.1.15). Catalysed by dihydropteroate synthase: folP (KBP50_00640).
10. From the product of step 8: 6-Hydroxymethyl-7,8-dihydropterin diphosphate <=> Dihydropteroate. 6-Hydroxymethyl-7,8-dihydropterin diphosphate + 4-Aminobenzoate <=> Diphosphate + Dihydropteroate (R03067, EC 2.5.1.15). Catalysed by dihydropteroate synthase: folP.
11. Dihydropteroate <=> Dihydrofolate. ATP + Dihydropteroate + L-Glutamate <=> ADP + Orthophosphate + Dihydrofolate (R02237, EC 6.3.2.12, 6.3.2.17). Catalysed by dihydrofolate synthase / folylpolyglutamate synthase: KBP50_07165.
12. Dihydrofolate <=> Tetrahydrofolate. Tetrahydrofolate + NAD+ <=> Dihydrofolate + NADH + H+ (R00936, EC 1.5.1.3). Catalysed by dihydrofolate reductase: KBP50_08910. Alternatively: Tetrahydrofolate + NADP+ <=> Dihydrofolate + NADPH + H+ (R00939, EC 1.5.1.3). Catalysed by dihydrofolate reductase: KBP50_08910.

[Reaction sequence 52 (genes listed for only part of it)]
1. L-Glutamate <=> L-Glutamyl-tRNA(Glu). tRNA(Glu) + L-Glutamate + ATP <=> L-Glutamyl-tRNA(Glu) + Diphosphate + AMP (R05578, EC 6.1.1.24). Catalysed by nondiscriminating glutamyl-tRNA synthetase: KBP50_00775.
2. L-Glutamyl-tRNA(Glu) <=> (S)-4-Amino-5-oxopentanoate. Reaction R04109 (KBP50_07100), as in step 1 of reaction sequence 14.
3. (S)-4-Amino-5-oxopentanoate <=> 5-Aminolevulinate. Reaction R02272 (KBP50_03520, hemL), as in step 2 of reaction sequence 14.
4. 5-Aminolevulinate <=> Porphobilinogen. Reaction R00036 (hemB), as in step 3 of reaction sequence 14.
5. Porphobilinogen <=> Hydroxymethylbilane. Reaction R00084 (hemC), as in step 4 of reaction sequence 14.
6. Hydroxymethylbilane <=> Uroporphyrinogen III. Reaction R03165 (KBP50_07115, KBP50_21695), as in step 5 of reaction sequence 14.
7. Uroporphyrinogen III <=> Coproporphyrinogen III. Reaction R03197 (hemE), as in step 6 of reaction sequence 14.
8. Coproporphyrinogen III <=> Protoporphyrinogen IX. Reaction R03220 or R06895. No gene is listed for this step.
9. Protoporphyrinogen IX <=> Protoporphyrin. Protoporphyrinogen IX + 3 Oxygen <=> Protoporphyrin + 3 Hydrogen peroxide (R03222, EC 1.3.3.4). Catalysed by protoporphyrinogen/coproporphyrinogen III oxidase: hemY.
10. Protoporphyrin <=> Heme. Protoporphyrin + Fe2+ <=> Heme + 2 H+ (R00310, EC 4.98.1.1). Catalysed by protoporphyrin/coproporphyrin ferrochelatase: hemH, KBP50_20975.

[Reaction sequence 53 (genes listed for only part of it)]
1. Malonyl-[acyl-carrier protein] <=> Malonyl-[acp] methyl ester. Reaction R09543. No gene is listed for this step.
2. Malonyl-[acp] methyl ester <=> 3-Ketoglutaryl-[acp] methyl ester. Malonyl-[acp] methyl ester + Malonyl-[acyl-carrier protein] <=> 3-Ketoglutaryl-[acp] methyl ester + CO2 + Acyl-carrier protein (R10115, EC 2.3.1.179). Catalysed by 3-oxoacyl-[acyl-carrier-protein] synthase II: fabF.
3. 3-Ketoglutaryl-[acp] methyl ester <=> 3-Hydroxyglutaryl-[acp] methyl ester. 3-Ketoglutaryl-[acp] methyl ester + NADPH + H+ <=> 3-Hydroxyglutaryl-[acp] methyl ester + NADP+ (R10116, EC 1.1.1.100). Catalysed by 3-oxoacyl-[acyl-carrier protein] reductase: KBP50_01235, KBP50_09450, fabG, KBP50_12990, KBP50_13850.
4. 3-Hydroxyglutaryl-[acp] methyl ester <=> Enoylglutaryl-[acp] methyl ester. 3-Hydroxyglutaryl-[acp] methyl ester <=> Enoylglutaryl-[acp] methyl ester + H2O (R10117, EC 4.2.1.59). Catalysed by 3-hydroxyacyl-[acyl-carrier-protein] dehydratase: fabZ.
5. Enoylglutaryl-[acp] methyl ester <=> Glutaryl-[acp] methyl ester. Enoylglutaryl-[acp] methyl ester + NADPH + H+ <=> Glutaryl-[acp] methyl ester + NADP+ (R10118, EC 1.3.1.10). Catalysed by enoyl-[acyl-carrier protein] reductase I: fabI.
6. Glutaryl-[acp] methyl ester <=> 3-Ketopimeloyl-[acp] methyl ester. Glutaryl-[acp] methyl ester + Malonyl-[acyl-carrier protein] <=> 3-Ketopimeloyl-[acp] methyl ester + CO2 + Acyl-carrier protein (R10119, EC 2.3.1.179). Catalysed by 3-oxoacyl-[acyl-carrier-protein] synthase II: fabF.
7. 3-Ketopimeloyl-[acp] methyl ester <=> 3-Hydroxypimeloyl-[acp] methyl ester. 3-Ketopimeloyl-[acp] methyl ester + NADPH + H+ <=> 3-Hydroxypimeloyl-[acp] methyl ester + NADP+ (R10120, EC 1.1.1.100). Catalysed by 3-oxoacyl-[acyl-carrier protein] reductase: KBP50_01235, KBP50_09450, fabG, KBP50_12990, KBP50_13850.
8. 3-Hydroxypimeloyl-[acp] methyl ester <=> Enoylpimeloyl-[acp] methyl ester. 3-Hydroxypimeloyl-[acp] methyl ester <=> Enoylpimeloyl-[acp] methyl ester + H2O (R10121, EC 4.2.1.59). Catalysed by 3-hydroxyacyl-[acyl-carrier-protein] dehydratase: fabZ.
9. Enoylpimeloyl-[acp] methyl ester <=> Pimeloyl-[acyl-carrier protein] methyl ester. Enoylpimeloyl-[acp] methyl ester + NADPH + H+ <=> Pimeloyl-[acyl-carrier protein] methyl ester + NADP+ (R10122, EC 1.3.1.10). Catalysed by enoyl-[acyl-carrier protein] reductase I: fabI.
10. Pimeloyl-[acyl-carrier protein] methyl ester <=> Pimeloyl-[acyl-carrier protein]. Reaction R09725. No gene is listed for this step.

[Reaction sequence 54 (genes listed for only part of it)]
1. Sulfur-carrier protein <=> Adenylyl-[sulfur-carrier protein]. Sulfur-carrier protein + ATP <=> Adenylyl-[sulfur-carrier protein] + Diphosphate (R07459, EC 2.7.7.73). Catalysed by sulfur carrier protein ThiS adenylyltransferase: KBP50_13580.
2. Adenylyl-[sulfur-carrier protein] <=> Thiocarboxy-[sulfur-carrier protein]. [Enzyme]-S-sulfanylcysteine + Adenylyl-[sulfur-carrier protein] + Reduced acceptor <=> AMP + Thiocarboxy-[sulfur-carrier protein] + [Enzyme]-cysteine + Acceptor (R07461, EC 2.8.1.4). Catalysed by tRNA uracil 4-sulfurtransferase: thiI (KBP50_06105).
3. New starting compound: Glycine <=> Iminoglycine. Glycine + Oxygen <=> Iminoglycine + Hydrogen peroxide (R07463, EC 1.4.3.19). Catalysed by glycine oxidase: thiO (KBP50_13595).
4. 1-Deoxy-D-xylulose 5-phosphate + Iminoglycine + Thiocarboxy-[sulfur-carrier protein] <=> 2-[(2R,5Z)-2-Carboxy-4-methylthiazol-5(2H)-ylidene]ethyl phosphate. 1-Deoxy-D-xylulose 5-phosphate + Iminoglycine + Thiocarboxy-[sulfur-carrier protein] <=> 2-[(2R,5Z)-2-Carboxy-4-methylthiazol-5(2H)-ylidene]ethyl phosphate + Sulfur-carrier protein + 2 H2O (R10247, EC 2.8.1.10). Catalysed by thiazole synthase: KBP50_13585.
5. 2-[(2R,5Z)-2-Carboxy-4-methylthiazol-5(2H)-ylidene]ethyl phosphate <=> 2-(2-Carboxy-4-methylthiazol-5-yl)ethyl phosphate (R09977, EC 5.3.99.10). Catalysed by thiazole tautomerase (transcriptional regulator TenI): KBP50_13600.
6. New starting compound: Aminoimidazole ribotide <=> 4-Amino-2-methyl-5-(phosphooxymethyl)pyrimidine. Reaction R03472. No gene is listed for this step.
7. 4-Amino-2-methyl-5-(phosphooxymethyl)pyrimidine <=> 4-Amino-5-hydroxymethyl-2-methylpyrimidine diphosphate. Reaction R04509 (thiD), as in step 3 of reaction sequence 41.
8. 4-Amino-5-hydroxymethyl-2-methylpyrimidine diphosphate + 2-(2-Carboxy-4-methylthiazol-5-yl)ethyl phosphate <=> Thiamin monophosphate. 4-Amino-5-hydroxymethyl-2-methylpyrimidine diphosphate + 2-(2-Carboxy-4-methylthiazol-5-yl)ethyl phosphate <=> Thiamin monophosphate + Diphosphate + CO2 (R10712, EC 2.5.1.3). Catalysed by thiamine-phosphate pyrophosphorylase: KBP50_16035.
9. Thiamin monophosphate <=> Thiamin diphosphate. ATP + Thiamin monophosphate <=> ADP + Thiamin diphosphate (R00617, EC 2.7.4.16). Catalysed by thiamine-monophosphate kinase: thiL (KBP50_18725).

[Reaction sequence 55 (genes listed for only part of it)]
1. L-Methionine <=> S-Adenosyl-L-methionine. Orthophosphate + Diphosphate + S-Adenosyl-L-methionine <=> ATP + L-Methionine + H2O (R00177, EC 2.5.1.6). Catalysed by S-adenosylmethionine synthetase: metK (KBP50_05820), metK (KBP50_15725).
2. S-Adenosyl-L-methionine <=> S-Adenosylmethioninamine. S-Adenosyl-L-methionine + H+ <=> S-Adenosylmethioninamine + CO2 (R00178, EC 4.1.1.50). Catalysed by S-adenosylmethionine decarboxylase: KBP50_06320.
3. S-Adenosylmethioninamine <=> 5'-Methylthioadenosine. S-Adenosylmethioninamine + Putrescine <=> 5'-Methylthioadenosine + Spermidine (R01920, EC 2.5.1.16). Catalysed by spermidine synthase: KBP50_02780.
4. 5'-Methylthioadenosine <=> 5-Methylthio-D-ribose. 5'-Methylthioadenosine + H2O <=> Adenine + 5-Methylthio-D-ribose (R01401, EC 3.2.2.9). Catalysed by adenosylhomocysteine nucleosidase: mtnN (KBP50_07465).
5. 5-Methylthio-D-ribose <=> S-Methyl-5-thio-D-ribose 1-phosphate. ATP + 5-Methylthio-D-ribose <=> ADP + S-Methyl-5-thio-D-ribose 1-phosphate (R04143, EC 2.7.1.100). Catalysed by 5-methylthioribose kinase: KBP50_01375.
  Alternative to steps 4-5: 5'-Methylthioadenosine <=> S-Methyl-5-thio-D-ribose 1-phosphate. 5'-Methylthioadenosine + Orthophosphate <=> Adenine + S-Methyl-5-thio-D-ribose 1-phosphate (R01402, EC 2.4.2.28). Catalysed by purine-nucleoside/S-methyl-5'-thioadenosine phosphorylase / adenosine deaminase: pgeF (KBP50_10180).
6. S-Methyl-5-thio-D-ribose 1-phosphate <=> S-Methyl-5-thio-D-ribulose 1-phosphate (R04420, EC 5.3.1.23). Catalysed by methylthioribose-1-phosphate isomerase: KBP50_01380.
7. S-Methyl-5-thio-D-ribulose 1-phosphate <=> 2,3-Diketo-5-methylthiopentyl-1-phosphate. Reaction R07392. No gene is listed for this step.
8. 2,3-Diketo-5-methylthiopentyl-1-phosphate <=> 2-Hydroxy-3-keto-5-methylthiopentenyl-1-phosphate. Reaction R07393. No gene is listed for this step.
9. 2-Hydroxy-3-keto-5-methylthiopentenyl-1-phosphate <=> 1,2-Dihydroxy-5-(methylthio)pent-1-en-3-one. Reaction R07394. No gene is listed for this step.
10. 1,2-Dihydroxy-5-(methylthio)pent-1-en-3-one <=> 4-Methylthio-2-oxobutanoic acid. Reaction R07364. No gene is listed for this step.
11. 4-Methylthio-2-oxobutanoic acid => L-Methionine. Reaction R07396 or R12507. No gene is listed for this step.

[Reaction sequence 56]
1. L-Leucine <=> 4-Methyl-2-oxopentanoate. L-Leucine + 2-Oxoglutarate <=> 4-Methyl-2-oxopentanoate + L-Glutamate (R01090, EC 2.6.1.42). Catalysed by branched-chain amino acid aminotransferase: KBP50_04140.

This pathway is Metabolic pathways - Virgibacillus pantothenticus.
KEGG pathway vpt01100
